Taurine and hypotaurine metabolism - Anabaena sp. YBS01
KEGG pathway ann00430
Organism: Anabaena sp. YBS01 (Prokaryotes > Bacteria > Cyanobacteriota > Anabaena)
Derived from the reference map by orthology, which does not show that the pathway is active here.
Only part of this genome's gene assignments is listed here.
Class: Metabolism > Metabolism of other amino acids

## Reactions
- Taurine => 5-L-Glutamyl-taurine. (5-L-Glutamyl)-peptide + Taurine <=> Peptide + 5-L-Glutamyl-taurine (R01687, EC 2.3.2.2). Catalysed by gamma-glutamyltranspeptidase / glutathione hydrolase: ggt (EH233_12565).
- L-Alanine <=> Pyruvate. L-Alanine + NAD+ + H2O <=> Pyruvate + Ammonia + NADH + H+ (R00396, EC 1.4.1.1). Catalysed by alanine dehydrogenase: ald (EH233_25435).
